A KEGG organism pathway
Organism: Nocardia farcinica NCTC11134 (Prokaryotes > Bacteria > Actinomycetota > Nocardia)
Projected from a reference pathway through KEGG orthologs, so not all of it need apply to this organism.
Only part of this genome's gene assignments is listed here.

Genes
* folA (ERS450000_04875): Dihydrofolate reductase [K00287; EC 1.5.1.3]
* metH (ERS450000_00878): Methionine synthase [K00548; EC 2.1.1.13]
* thyA (ERS450000_04876): Thymidylate synthase [K00560; EC 2.1.1.45]
* glyA1 (ERS450000_05103): Pyridoxal-phosphate-dependent serine hydroxymethyltransferase 1 [K00600; EC 2.1.2.1]
* ygfA (ERS450000_04950): 5-formyltetrahydrofolate cyclo-ligase family protein [K01934; EC 6.3.3.2]

The pathway described above: Folate transport and metabolism - Nocardia farcinica NCTC11134
KEGG pathway nfr04981
Class: Organismal Systems > Digestive system
